De Novo Triacylglycerol Biosynthesis TG(16:0/22:6(4Z,7Z,10Z,13Z,16Z,19Z)/22:0) (SMP0018222, PW019097)

Organism: Homo sapiens
Category: Metabolite Pathway / Metabolic

Summary:
A triglyceride (TG, triacylglycerol, TAG, or triacylglyceride) is an ester derived from glycerol and three fatty acids. Triglycerides are the main constituents of body fat in humans and other animals, as well as vegetable fat. They are also present in the blood to enable the bidirectional transference of adipose fat and blood glucose from the liver, and are a major component of human skin oils. (Wikipedia) De novo biosynthesis of triglycerides is also known as the phosphatidic acid pathway, and it is mainly associated with the liver and adipose tissue. All membrane-localized enzymes are coloured dark green in the image. First, dihydroxyacetone phosphate (or glycerone phosphate) from glycolysis is used by the cytosolic enzyme glycerol-3-phosphate dehydrogenase [NAD(+)] to synthesize sn-glycerol 3-phosphate. Second, the mitochondrial outer membrane enzyme glycerol-3-phosphate acyltransferase esterifies an acyl-group to the sn-1 position of sn-glycerol 3-phosphate to form 1-acyl-sn-glycerol 3-phosphate (lysophosphatidic acid or LPA). The next three steps are localized to the endoplasmic reticulum membrane. The enzyme 1-acyl-sn-glycerol-3-phosphate acyltransferase converts LPA into phosphatidic acid (1,2-diacyl-sn-glycerol 3-phosphate) by esterifying an acyl-group to the sn-2 position of the glycerol backbone. Next, magnesium-dependent phosphatidate phosphatase catalyzes the conversion of phosphatidic acid into diacylglycerol. Last, the enzyme diacylglycerol O-acyltransferase synthesizes triacylglycerol from diacylglycerol and a fatty acyl-CoA.

Reactions:
1. NADH + Dihydroxyacetone phosphate + Hydrogen Ion => NAD + Glycerol 3-phosphate; catalyst: Glycerol-3-phosphate dehydrogenase [NAD(+)], cytoplasmic (GPD1)
2. Palmityl-CoA + Glycerol 3-phosphate => Coenzyme A + LPA(16:0/0:0); catalyst: Glycerol-3-phosphate acyltransferase 1, mitochondrial (GPAM)
3. Docosahexaenoyl-CoA + LPA(16:0/0:0) => Coenzyme A + PA(16:0/22:6(4Z,7Z,10Z,13Z,16Z,19Z)); catalyst: 1-acyl-sn-glycerol-3-phosphate acyltransferase alpha (AGPAT1)
4. Water + PA(16:0/22:6(4Z,7Z,10Z,13Z,16Z,19Z)) => DG(16:0/22:6(4Z,7Z,10Z,13Z,16Z,19Z)/0:0) + Phosphate; catalyst: Phosphatidate phosphatase LPIN1 (LPIN1)
5. Docosanoyl-CoA + DG(16:0/22:6(4Z,7Z,10Z,13Z,16Z,19Z)/0:0) => TG(16:0/22:6(4Z,7Z,10Z,13Z,16Z,19Z)/22:0) + Coenzyme A; catalyst: Diacylglycerol O-acyltransferase 1 (DGAT1)

Linked pathways:
Glycolysis via Dihydroxyacetone phosphate

Proteins:
Glycerol-3-phosphate acyltransferase 1, mitochondrial (GPAM, Q9HCL2); Glycerol-3-phosphate dehydrogenase [NAD(+)], cytoplasmic (GPD1, P21695); 1-acyl-sn-glycerol-3-phosphate acyltransferase alpha (AGPAT1, Q99943); Diacylglycerol O-acyltransferase 1 (DGAT1, O75907); Phosphatidate phosphatase LPIN1 (LPIN1, Q14693)

Metabolites:
Coenzyme A; DG(16:0/22:6(4Z,7Z,10Z,13Z,16Z,19Z)/0:0); Dihydroxyacetone phosphate; Docosahexaenoyl-CoA; Docosanoyl-CoA; Glycerol 3-phosphate; Hydrogen Ion; LPA(16:0/0:0); NAD; NADH; PA(16:0/22:6(4Z,7Z,10Z,13Z,16Z,19Z)); Palmityl-CoA; Phosphate; TG(16:0/22:6(4Z,7Z,10Z,13Z,16Z,19Z)/22:0); Water

References:
PMID 18238778, PMID 21873652, PMID 16214399, PMID 8944226, PMID 24549054, PMID 7772607, PMID 14702039, PMID 17974005